One subsystem of AGORA2 Acinetobacter baumannii ABNIH5, a genome-scale metabolic model of Acinetobacter baumannii ABNIH5, version 2.01: 18 reactions and 25 genes.

reaction | equation | compartment | EC | gene rule | PMID
3-deoxy-D-arabino-heptulosonate 7-phosphate synthetase | D-Erythrose 4-phosphate + H2O + Phosphoenolpyruvate => 2-Dehydro-3-deoxy-D-arabino-heptonate 7-phosphate + phosphate | cytosol | 4.1.2.15 | unknown genes and (Acinetobacter_baumannii_ABNIH5__.RAST.CDS.2935 or Acinetobacter_baumannii_ABNIH5__.RAST.CDS.3202) | -
3-dehydroquinate synthase | 2-Dehydro-3-deoxy-D-arabino-heptonate 7-phosphate => 3-Dehydroquinate + phosphate | cytosol | 4.2.3.4 | Acinetobacter_baumannii_ABNIH5__.RAST.CDS.1330 | -
3-dehydroquinate dehydratase, irreversible | 3-Dehydroquinate => 3-Dehydroshikimate + H2O | cytosol | 4.2.1.10 | Acinetobacter_baumannii_ABNIH5__.RAST.CDS.3174 or Acinetobacter_baumannii_ABNIH5__.RAST.CDS.2698 | -
3-Dehydroshikimate hydro-lyase | 3-Dehydroshikimate => Protocatechuate + H2O | cytosol | 4.2.1.118 | Acinetobacter_baumannii_ABNIH5__.RAST.CDS.3173 | -
shikimate dehydrogenase | 3-Dehydroshikimate + H+ + NADPH <=> NADP+ + Shikimate | cytosol | 1.1.1.25 | Acinetobacter_baumannii_ABNIH5__.RAST.CDS.204 | -
shikimate kinase | ATP + Shikimate => ADP + H+ + Shikimate 5-phosphate | cytosol | 2.7.1.71 | 1094469.3.1281_1.peg | -
3-phosphoshikimate 1-carboxyvinyltransferase | Phosphoenolpyruvate + Shikimate 5-phosphate <=> 5-O-(1-Carboxyvinyl)-3-phosphoshikimate + phosphate | cytosol | 2.5.1.19 | 1094469.3.605_23_6.peg | -
chorismate synthase | 5-O-(1-Carboxyvinyl)-3-phosphoshikimate => chorismate + phosphate | cytosol | 4.2.3.5 | 1094469.3.734_9.peg | -
chorismate mutase | chorismate => Prephenate | cytosol | 5.4.99.5 | 1094469.3.606_10_13.peg | -
L-arogenate:2-oxoglutarate aminotransferase | L-Arogenate + Oxaloacetate <=> L-aspartate + Prephenate | cytosol | 2.6.1.57 | 1094469.3.2238_21.peg or 1094469.3.2423_20.peg or 1094469.3.2594_21.peg or 1094469.3.3257_21.peg or 1094469.3.3366_21.peg or 1094469.3.3383_21.peg or 1094469.3.467_16.peg or 1094469.3.625_21.peg or 1094469.3.874_21.peg | -
prephenate dehydratase | H+ + Prephenate => CO2 + H2O + keto-phenylpyruvate | cytosol | 4.2.1.51 | 1094469.3.606_10_13.peg | -
Phenylalanine Transaminase | 2-Oxoglutarate + L-phenylalanine <=> L-glutamate + keto-phenylpyruvate | cytosol | 2.6.1.1, 2.6.1.42, 2.6.1.5, 2.6.1.57, 2.6.1.58, 2.6.1.9 | 1094469.3.2238_21.peg or 1094469.3.2423_20.peg or 1094469.3.2594_21.peg or 1094469.3.3257_21.peg or 1094469.3.3366_21.peg or 1094469.3.3383_21.peg or 1094469.3.467_16.peg or 1094469.3.625_21.peg or 1094469.3.874_21.peg | -
Phenylpyruvate:Oxygen Oxidoreductase (Hydroxylating, Decarboxylating) | O2 + keto-phenylpyruvate => 2-Hydroxyphenylacetate + CO2 | cytosol | 1.13.11.27 | Acinetobacter_baumannii_ABNIH5__.RAST.CDS.930 | -
Quinate:pyrroloquinoline-quinone 5-oxidoreductase | Pyrroloquinoline-quinone + Quinate => 3-Dehydroquinate + Reduced pyrroloquinoline-quinone | cytosol | 1.1.99.25 | Acinetobacter_baumannii_ABNIH5__.RAST.CDS.858 or Acinetobacter_baumannii_ABNIH5__.RAST.CDS.3170 | -
Phenylacetaldehyde:NAD+ Oxidoreductase Phenylalanine Metabolism Styrene Degradation | H2O + NAD+ + phenylacetaldehyde => 2 H+ + NADH + phenylacetate | cytosol | 1.2.1.5 | Acinetobacter_baumannii_ABNIH5__.RAST.CDS.3140 | -
Phenylacetate Coenzyme A Ligase | ATP + CoA + phenylacetate => AMP + phenylacetyl-CoA(4-) + Diphosphate | cytosol | 6.2.1.30 | Acinetobacter_baumannii_ABNIH5__.RAST.CDS.1938 | -
predicted multicomponent oxygenase/reductase subunit for phenylacetic acid degradation | H2O + O2 + phenylacetyl-CoA(4-) => cis-dihydrodiol derivative of phenylacetyl-CoA | cytosol | 1.14.13.149 | - | -
Beta-ketoadipyl-CoA thiolase | CoA + cis-dihydrodiol derivative of phenylacetyl-CoA + H2O => Acetyl-CoA + 3-hydroxyadipyl-CoA | cytosol | 2.3.1.16 | - | -

Genes: 1094469.3.606_10_13.peg, 1094469.3.734_9.peg, Acinetobacter_baumannii_ABNIH5__.RAST.CDS.2935, Acinetobacter_baumannii_ABNIH5__.RAST.CDS.3202, Acinetobacter_baumannii_ABNIH5__.RAST.CDS.1330, Acinetobacter_baumannii_ABNIH5__.RAST.CDS.3174, Acinetobacter_baumannii_ABNIH5__.RAST.CDS.2698, Acinetobacter_baumannii_ABNIH5__.RAST.CDS.3173, 1094469.3.2238_21.peg, 1094469.3.2423_20.peg, 1094469.3.2594_21.peg, 1094469.3.3257_21.peg, 1094469.3.3366_21.peg, 1094469.3.3383_21.peg, 1094469.3.467_16.peg, 1094469.3.625_21.peg, 1094469.3.874_21.peg, Acinetobacter_baumannii_ABNIH5__.RAST.CDS.1938, Acinetobacter_baumannii_ABNIH5__.RAST.CDS.930, 1094469.3.605_23_6.peg, Acinetobacter_baumannii_ABNIH5__.RAST.CDS.858, Acinetobacter_baumannii_ABNIH5__.RAST.CDS.3170, Acinetobacter_baumannii_ABNIH5__.RAST.CDS.204, 1094469.3.1281_1.peg, Acinetobacter_baumannii_ABNIH5__.RAST.CDS.3140

Subsystem: Phenylalanine metabolism